De Novo Triacylglycerol Biosynthesis TG(i-22:0/i-12:0/i-14:0) (SMP0107918, PW108959)

Organism: Rattus norvegicus
Category: Metabolic

Summary:
A triglyceride (TG, triacylglycerol, TAG, or triacylglyceride) is an ester derived from glycerol and three fatty acids. Triglycerides are the main constituents of body fat in humans and other animals, as well as vegetable fat. They are also present in the blood to enable the bidirectional transference of adipose fat and blood glucose from the liver, and are a major component of human skin oils (Wikipedia). De novo biosynthesis of triglycerides is also known as the phosphatidic acid pathway, and it is mainly associated with the liver and adipose tissue. All membrane-localized enzymes are coloured dark green in the image. First, dihydroxyacetone phosphate (or glycerone phosphate) from glycolysis is used by the cytosolic enzyme glycerol-3-phosphate dehydrogenase [NAD(+)] to synthesize sn-glycerol 3-phosphate. Second, the mitochondrial outer membrane enzyme glycerol-3-phosphate acyltransferase esterifies an acyl-group to the sn-1 position of sn-glycerol 3-phosphate to form 1-acyl-sn-glycerol 3-phosphate (lysophosphatidic acid or LPA). The next three steps are localized to the endoplasmic reticulum membrane. The enzyme 1-acyl-sn-glycerol-3-phosphate acyltransferase converts LPA into phosphatidic acid (1,2-diacyl-sn-glycerol 3-phosphate) by esterifying an acyl-group to the sn-2 position of the glycerol backbone. Next, magnesium-dependent phosphatidate phosphatase catalyzes the conversion of phosphatidic acid into diacylglycerol. Last, the enzyme diacylglycerol O-acyltransferase synthesizes triacylglycerol from diacylglycerol and a fatty acyl-CoA.

Reactions:
1. NADH + Dihydroxyacetone phosphate + Hydrogen Ion => NAD + Glycerol 3-phosphate; catalysed by Glycerol-3-phosphate dehydrogenase [NAD(+)], cytoplasmic (Gpd1l)
2. Isodocosanoyl-CoA + Glycerol 3-phosphate => Coenzyme A + LPA(i-22:0/0:0); catalysed by Glycerol-3-phosphate acyltransferase 2, mitochondrial (Gpat2)
3. Transport: LPA(i-22:0/0:0) [Mitochondrial Outer Membrane] => LPA(i-22:0/0:0) [Endoplasmic Reticulum Membrane]
4. LPA(i-22:0/0:0) + Isododecanoyl-CoA => Coenzyme A + PA(i-22:0/i-12:0); catalysed by 1-acylglycerol-3-phosphate O-acyltransferase 1
5. Water + PA(i-22:0/i-12:0) => DG(i-22:0/i-12:0/0:0) + Phosphate; catalysed by Lipin 2
6. DG(i-22:0/i-12:0/0:0) + Isotetradecanoyl-CoA => Coenzyme A + TG(i-22:0/i-12:0/i-14:0); catalysed by Diacylglycerol O-acyltransferase (Dgat1)

Linked pathways:
Glycolysis via Dihydroxyacetone phosphate

Proteins:
Glycerol-3-phosphate dehydrogenase [NAD(+)] (Gpd1l, D3ZAP9); Glycerol-3-phosphate acyltransferase 2, mitochondrial (Gpat2, D3ZI76); 1-acylglycerol-3-phosphate O-acyltransferase 1; Lipin 2; Diacylglycerol O-acyltransferase 1 (Dgat1, Q9ERM3)

Metabolites:
Coenzyme A; DG(i-22:0/i-12:0/0:0); Dihydroxyacetone phosphate; Glycerol 3-phosphate; Hydrogen Ion; Isodocosanoyl-CoA; Isododecanoyl-CoA; Isotetradecanoyl-CoA; LPA(i-22:0/0:0); NAD; NADH; PA(i-22:0/i-12:0); Phosphate; TG(i-22:0/i-12:0/i-14:0); Water